metacyc_16_0_correct_with_REVERSE (sthiele/pyasp): arsenate detoxification I (glutaredoxin)
Organism: an organism or community that the file does not name
4 reactions.
The model file names no subsystems; reactions are grouped by the subsystem or pathway that their identifiers have in BiGG, VMH, KEGG or MetaCyc, so a group may be only a fragment of its pathway.

- cacodylate: C2H6O2As + 3 H+: H -> dimethylarsinous acid: C2H7OAs + H2O: H2O in the CCO-CYTOSOL. RXN-6981, no gene assigned.
- arsenate: HO4As + a reduced glutaredoxin: <-> arsenite: H2O3As + an oxidized glutaredoxin: + H2O: H2O in the CCO-CYTOSOL. arsenate reductase (glutaredoxin), no gene assigned.
- a purine ribonucleoside: + arsenate: HO4As -> a purine base: + ribose-1-arsenate: C5H9O8As in the CCO-CYTOSOL. RXN-7001, no gene assigned.
- ribose-1-arsenate: C5H9O8As + dihydrolipoate: C8H15O2S2 + H+: H -> D-ribose: C5H10O5 + arsenite: H2O3As + (R)-lipoate: C8H13O2S2 in the CCO-CYTOSOL. RXN-7002, no gene assigned.